Tryptophan metabolism in Saccharomyces cerevisiae S288C
Subsystem of The Consensus Genome-Scale Metabolic Model of Yeast (hongzhonglu/digital_cell_course), a genome-scale metabolic model of Saccharomyces cerevisiae S288C. It holds 14 reactions and 13 genes.

1. aldehyde dehydrogenase (indole-3-acetaldehyde, NAD) (r_0176), EC 1.2.1.5
   H2O + indol-3-ylacetaldehyde + NAD -> 2 H+ + indole-3-acetate + NADH  (mitochondrion)
   Genes: ALD4 [YOR374W]

2. aldehyde dehydrogenase (indole-3-acetaldehyde, NADP) (r_0178), EC 1.2.1.5
   H2O + indol-3-ylacetaldehyde + NADP(+) -> 2 H+ + indole-3-acetate + NADPH  (mitochondrion)
   Genes: ALD5 [YER073W] or ALD4 [YOR374W]
   Evidence: PMID 9675847

3. indole-3-pyruvate decarboxylase (r_0567), EC 4.1.1.-, 4.1.1.1, 4.1.1.43, 4.1.1.74
   H+ + indole-3-pyruvate -> CO2 + indol-3-ylacetaldehyde  (cytoplasm)
   Genes: PDC6 [YGR087C] or PDC1 [YLR044C] or PDC5 [YLR134W]
   Evidence: PMID 12902239

4. aldehyde dehydrogenase (indole-3-acetaldehyde, NADP) (r_0177), EC 1.2.1.4
   H2O + indol-3-ylacetaldehyde + NADP(+) -> 2 H+ + indole-3-acetate + NADPH  (cytoplasm)
   Genes: ALD6 [YPL061W]

5. Indole-3-acetaldehyde:NAD+ oxidoreductase (r_4294), EC 1.2.1.3
   H2O + indol-3-ylacetaldehyde + NAD -> 2 H+ + indole-3-acetate + NADH  (cytoplasm)
   Genes: HFD1 [YMR110C]
   Note: added after new annotation (PR #142)

6. L-tryptophan:oxygen 2,3-oxidoreductase (decyclizing) (r_0694), EC 1.13.11.52
   L-tryptophan + oxygen -> N-formyl-L-kynurenine  (cytoplasm)
   Genes: BNA2 [YJR078W]
   Evidence: PMID 12062417

7. N-formyl-L-kynurenine amidohydrolase (r_0762), EC 3.5.1.9
   H2O + N-formyl-L-kynurenine -> formate + H+ + L-kynurenine  (cytoplasm)
   Genes: BNA7 [YDR428C]
   Evidence: PMID 18205391

8. kynurenine 3-monooxygenase (r_0671), EC 1.14.13.9
   H+ + L-kynurenine + NADPH + oxygen -> 3-hydroxy-L-kynurenine + H2O + NADP(+)  (cytoplasm)
   Genes: BNA4 [YBL098W]
   Evidence: PMID 12062417

9. 3-hydroxy-L-kynurenine hydrolase (r_0045), EC 3.7.1.3
   3-hydroxy-L-kynurenine + H2O -> 3-hydroxyanthranilate + H+ + L-alanine  (cytoplasm)
   Genes: BNA5 [YLR231C]
   Note: model.S(601,40) curated (PR #222)

10. 3-hydroxyanthranilate 3,4-dioxygenase (r_0058), EC 1.13.11.6
   3-hydroxyanthranilate + oxygen -> 2-amino-3-carboxymuconate-6-semialdehyde  (cytoplasm)
   Genes: BNA1 [YJR025C]
   Evidence: PMID 9539135
   Note: KEGG ID curated (PR #220) | model.S(601,42) curated (PR #222)

11. spontaneous 2-amino-3-carboxymuconate-6-semialdehyde to quinolinate (r_2114)
   2-amino-3-carboxymuconate-6-semialdehyde -> H+ + H2O + quinolinate  (cytoplasm)
   Evidence: PMID 18205391
   Note: model.S(601,849) curated (PR #222)

12. spontaneous kynurenic acid to quinaldic acid (r_2113)
   2 H+ + NADPH + kynurenic acid -> H2O + NADP(+) + quinaldic acid  (cytoplasm)
   Evidence: PMID 18205391
   Note: MetaNetX ID curated (PR #220) | KEGG ID curated (PR #220) | model.S(951,848) curated (PR #222) | model.S(955,848) curated (PR #222) | model.S(610,848) curated (PR #222) | model.S(601,848) curated (PR #222)

13. Indole-3-acetamide amidohydrolase (r_4228), EC 3.5.1.4
   H2O + (Indol-3-yl)acetamide -> ammonium + indole-3-acetate  (cytoplasm)
   Genes: AMD2 [YDR242W]
   Note: added after new annotation (PR #142) | rxnDirection curated (PR #227)

14. 5-Hydroxyindoleacetaldehyde:NAD+ oxidoreductase (r_4301), EC 1.2.1.3
   H2O + NAD + 5-Hydroxyindoleacetaldehyde <-> 2 H+ + NADH + 5-Hydroxyindoleacetate  (cytoplasm)
   Genes: HFD1 [YMR110C]
   Note: added after new annotation (PR #142) | model.S(601,3662) curated (PR #222)